UMP biosynthesis II in an organism or community that the file does not name
Subsystem of Fischerella-sp-NIES-3754 (paromita98/RECONSTRUCTION-OF-GENOME-SCALE-METABOLIC-MODEL), a genome-scale metabolic model of an organism or community that the file does not name. It holds 8 reactions and 5 genes.

1. hydrogen-carbonate:L-glutamine amido-ligase (ADP-forming, carbamate-phosphorylating) (rxn00414_c0), EC 6.3.5.5, 2.7.2.9
   H2O + 2 ATP + L-Glutamine + H2CO3 => Phosphate + 2 H+ + 2 ADP + L-Glutamate + Carbamoylphosphate  (cytosol)
   Genes: NZ_AP017305_1_2350194_2349073 and NZ_AP017305_1_4456975_4453694

2. Carbamoyl-phosphate:L-aspartate carbamoyltransferase (rxn01018_c0), EC 2.1.3.2
   Carbamoylphosphate + L-Aspartate <=> Phosphate + H+ + N-Carbamoyl-L-aspartate  (cytosol)

3. (S)-Dihydroorotate amidohydrolase (rxn01465_c0), EC 3.5.2.3
   H2O + S-Dihydroorotate <=> H+ + N-Carbamoyl-L-aspartate  (cytosol)
   Genes: NZ_AP017305_1_2404448_2405755 or NZ_AP017305_1_3472860_3474119

4. rxn07456 (rxn07456_c0), EC 6.3.5.5, 2.7.2.9
   NH3 + 2 ATP + H2CO3 => Phosphate + 2 H+ + 2 ADP + Carbamoylphosphate  (cytosol)
   Genes: NZ_AP017305_1_2350194_2349073 and NZ_AP017305_1_4456975_4453694

5. (S)-dihydroorotate:quinone oxidoreductase (rxn08335_c0), EC 1.3.5.2
   S-Dihydroorotate + Ubiquinone-8 => Orotate + Ubiquinol-8  (cytosol)
   Genes: NZ_AP017305_1_2427858_2428970

6. Orotidine-5'-phosphate:diphosphate phospho-alpha-D-ribosyl-transferase (rxn01362_c0), EC 2.4.2.10
   PRPP + Orotate => PPi + H+ + Orotidylic acid  (cytosol)

7. orotidine-5'-phosphate carboxy-lyase (UMP-forming) (rxn00710_c0), EC 4.1.1.23
   H+ + Orotidylic acid => CO2 + UMP  (cytosol)

8. 5-fluorouridine monophosphate:diphosphate phospho-alpha-D-ribosyl-transferase (rxn11759_c0), EC 2.4.2.10
   PRPP + 5-FU => PPi + 5-Fluorouridine monophosphate  (cytosol)

Genes: NZ_AP017305_1_2350194_2349073, NZ_AP017305_1_4456975_4453694, NZ_AP017305_1_2404448_2405755, NZ_AP017305_1_3472860_3474119, NZ_AP017305_1_2427858_2428970